Path2Models BMID000000142161: Glycolysis / Gluconeogenesis
Organism: Enterobacter cloacae subsp. cloacae NCTC 9394
42 reactions and 56 genes.
The model assigns no subsystems; reactions are grouped by the KEGG pathway of their KEGG reaction, so a group may be only a fragment of its pathway. Arrows are two-way because the pipeline did not curate directions.

1. D-fructose-1,6-bisphosphate D-glyceraldehyde-3-phosphate-lyase (glycerone-phosphate-forming), EC 4.1.2.13
   D-fructofuranose 1,6-bisphosphate(4-) ⇌ D-glyceraldehyde 3-phosphate + glycerone phosphate  (intracellular)
   Genes: ENC_05120

2. D-glyceraldehyde-3-phosphate:NAD+ oxidoreductase (phosphorylating), EC 1.2.1.12, 1.2.1.13, 1.2.1.59
   H(+) + NADH(2-) + 3-phosphonato-D-glyceroyl phosphate(4-) ⇌ D-glyceraldehyde 3-phosphate + NAD(+) + phosphate  (intracellular)
   Genes: ENC_07150 or ENC_14760

3. D-glyceraldehyde-3-phosphate aldose-ketose-isomerase, EC 5.3.1.1
   glycerone phosphate ⇌ D-glyceraldehyde 3-phosphate  (intracellular)
   Genes: ENC_00810

4. D-glyceraldehyde-3-phosphate:NADP+ oxidoreductase (phosphorylating), EC 1.2.1.13, 1.2.1.59
   H(+) + 3-phosphonato-D-glyceroyl phosphate(4-) + NADPH ⇌ NADP(+) + D-glyceraldehyde 3-phosphate + phosphate  (intracellular)
   Genes: ENC_07150 or ENC_14760

5. Ethanol:NADP+ oxidoreductase, EC 1.1.1.1, 1.1.1.184, 1.1.1.191, 1.1.1.2, 1.1.1.21, 1.1.1.215, 1.1.1.263, 1.1.1.265, 1.1.1.283, 1.1.1.71, 1.1.1.72, 1.1.1.79, 1.1.1.91
   H(+) + NADPH + acetaldehyde ⇌ ethanol + NADP(+)  (intracellular)
   Genes: ENC_07970 or ENC_11200

6. ethanol:NAD+ oxidoreductase, EC 1.1.1.1, 1.1.1.6, 1.1.1.71, 1.1.1.78
   H(+) + NADH(2-) + acetaldehyde ⇌ ethanol + NAD(+)  (intracellular)
   Genes: ENC_07970 or ENC_11200

7. ethanol:cytochrome c oxidoreductase, EC 1.1.2.8
   2 H(+) + 2 ferrocytochrome c + acetaldehyde ⇌ 2 ferricytochrome c + ethanol  (intracellular)
   Genes: ENC_07970 or ENC_11200

8. ethanol:cytochrome c oxidoreductase, EC 1.1.2.7
   2 H(+) + 2 a reduced cytochrome cL + acetaldehyde ⇌ ethanol + 2 Cytochrome cL  (intracellular)
   Genes: ENC_07970 or ENC_11200

9. enzyme N6-(dihydrolipoyl)lysine:NAD+ oxidoreductase, EC 1.8.1.4
   H(+) + NADH(2-) + Enzyme N6-(lipoyl)lysine ⇌ dihydrolipoylprotein + NAD(+)  (intracellular)
   Genes: ENC_46290 or ENC_20120 or ENC_20130 or ENC_46270 or ENC_46280

10. acetyl-CoA:enzyme N6-(dihydrolipoyl)lysine S-acetyltransferase, EC 2.3.1.12
   dihydrolipoylprotein + acetyl-CoA(4-) ⇌ CoA + [Dihydrolipoyllysine-residue acetyltransferase] S-acetyldihydrolipoyllysine  (intracellular)
   Genes: ENC_46280 or ENC_46270 or ENC_46290

11. R03270, EC 1.2.4.1
   H(+) + [Dihydrolipoyllysine-residue acetyltransferase] S-acetyldihydrolipoyllysine + Thiamine diphosphate ⇌ 2-Hydroxyethyl-ThPP + Enzyme N6-(lipoyl)lysine  (intracellular)
   Genes: ENC_46270 or ENC_46280 or ENC_46290

12. pyruvate:thiamin diphosphate acetaldehydetransferase (decarboxylating), EC 1.2.4.1, 2.2.1.6, 4.1.1.1
   H(+) + H(+) + pyruvate + Thiamine diphosphate ⇌ CO(2) + 2-Hydroxyethyl-ThPP  (intracellular)
   Genes: ENC_46270 or ENC_03600 or ENC_03610 or ENC_45900 or ENC_45910 or ENC_47820 or ENC_46280 or ENC_46290

13. ATP:oxaloacetate carboxy-lyase (transphosphorylating;phosphoenolpyruvate-forming), EC 4.1.1.49
   CO(2) + ADP + phosphoenolpyruvate ⇌ ATP + oxaloacetate  (intracellular)
   Genes: ENC_26030 or ENC_01070

14. GTP:oxaloacetate carboxy-lyase (adding GTP;phosphoenolpyruvate-forming), EC 4.1.1.32
   H(+) + oxaloacetate + GTP ⇌ CO(2) + GDP(2-) + phosphoenolpyruvate  (intracellular)
   Genes: ENC_01070 or ENC_26030

15. pyruvate:ferredoxin 2-oxidoreductase (CoA-acetylating), EC 1.2.7.-, 1.2.7.1
   H(+) + CO(2) + reduced ferredoxin + acetyl-CoA(4-) ⇌ CoA + oxidized ferredoxin + pyruvate  (intracellular)
   Genes: ENC_17810 or ENC_18900 or ENC_33650 or ENC_46270 or ENC_46280 or ENC_46290 or ENC_09260

16. ATP:pyruvate 2-O-phosphotransferase, EC 2.7.1.40
   pyruvate + ATP ⇌ H(+) + ADP + phosphoenolpyruvate  (intracellular)
   Genes: ENC_06410 or ENC_13620

17. 2-phospho-D-glycerate hydro-lyase (phosphoenolpyruvate-forming), EC 4.2.1.11
   H2O + phosphoenolpyruvate ⇌ 2-phospho-D-glycerate  (intracellular)
   Genes: ENC_30220

18. 2-Phospho-D-glycerate 2,3-phosphomutase, EC 5.4.2.1, 5.4.2.4
   3-phospho-D-glycerate ⇌ 2-phospho-D-glycerate  (intracellular)
   Genes: ENC_02300 or ENC_19870 or ENC_45200

19. ITP:oxaloacetate carboxy-lyase (adding ITP; phosphoenolpyruvate-forming), EC 4.1.1.32, 4.1.1.49
   H(+) + CO(2) + phosphoenolpyruvate + IDP ⇌ ITP(3-) + oxaloacetate  (intracellular)
   Genes: ENC_01070 or ENC_26030

20. (S)-Lactate:NAD+ oxidoreductase, EC 1.1.1.27
   H(+) + NADH(2-) + pyruvate ⇌ (S)-lactate + NAD(+)  (intracellular)
   Genes: ENC_47740

21. ATP:D-fructose-6-phosphate 1-phosphotransferase, EC 2.7.1.11
   H(+) + D-fructofuranose 1,6-bisphosphate(4-) + ADP ⇌ ATP + beta-D-fructofuranose 6-phosphate(2-)  (intracellular)
   Genes: ENC_00770 or ENC_14230 or ENC_00850 or ENC_43400

22. D-Fructose-1,6-bisphosphate 1-phosphohydrolase, EC 3.1.3.11
   H2O + D-fructofuranose 1,6-bisphosphate(4-) ⇌ beta-D-fructofuranose 6-phosphate(2-) + phosphate  (intracellular)
   Genes: ENC_00850 or ENC_43400 or ENC_00770 or ENC_14230

23. alpha-D-Glucose 6-phosphate ketol-isomerase, EC 5.3.1.9
   beta-D-fructofuranose 6-phosphate(2-) ⇌ alpha-D-glucose 6-phosphate(2-)  (intracellular)
   Genes: ENC_04560 or ENC_45480 or ENC_45490

24. Protein-N(pai)-phosphohistidine:sugar N(pai)-phosphotransferase, EC 2.7.1.69
   2 H(+) + alpha-D-glucose 6-phosphate(2-) + Protein histidine ⇌ D-glucopyranose + Protein N(pi)-phospho-L-histidine  (intracellular)
   Genes: ENC_12890 or ENC_15370 or ENC_30200 or ENC_33810 or ENC_37370 or ENC_38370

25. Protein-N(pai)-phosphohistidine:sugar N(pai)-phosphotransferase, EC 2.7.1.69
   2 H(+) + arbutin 6-phosphate + Protein histidine ⇌ hydroquinone O-beta-D-glucopyranoside + Protein N(pi)-phospho-L-histidine  (intracellular)
   Genes: ENC_03750 or ENC_29660 or ENC_38370

26. Protein-N(pai)-phosphohistidine:sugar N(pai)-phosphotransferase, EC 2.7.1.69
   2 H(+) + salicin-6-phosphate + Protein histidine ⇌ salicin + Protein N(pi)-phospho-L-histidine  (intracellular)
   Genes: ENC_29660 or ENC_38370

27. alpha-D-Glucose 1-phosphate 1,6-phosphomutase, EC 5.4.2.10, 5.4.2.2, 5.4.2.5, 5.4.2.6, 5.4.2.8
   alpha-D-glucose 6-phosphate(2-) ⇌ alpha-D-glucose 1-phosphate(2-)  (intracellular)
   Genes: ENC_20380

28. alpha-D-Glucose 6-phosphate ketol-isomerase, EC 5.1.3.15, 5.3.1.9
   alpha-D-glucose 6-phosphate(2-) ⇌ beta-D-glucose 6-phosphate(2-)  (intracellular)
   Genes: ENC_04560 or ENC_45480 or ENC_45490 or ENC_14770

29. D-glucose-6-phosphate aldose-ketose-isomerase, EC 5.3.1.9
   beta-D-fructofuranose 6-phosphate(2-) ⇌ beta-D-glucose 6-phosphate(2-)  (intracellular)
   Genes: ENC_04560 or ENC_45480 or ENC_45490

30. ATP:beta-D-glucose 6-phosphotransferase, EC 2.7.1.1, 2.7.1.2
   H(+) + beta-D-glucose 6-phosphate(2-) + ADP ⇌ beta-D-glucose + ATP  (intracellular)
   Genes: ENC_38610

31. Polyphosphate:D-glucose 6-phosphotransferase, EC 2.7.1.63
   beta-D-glucose + an oligophosphate ⇌ an oligophosphate + beta-D-glucose 6-phosphate(2-)  (intracellular)
   Genes: ENC_38610

32. Polyphosphate:D-glucose 6-phosphotransferase, EC 2.7.1.63
   an oligophosphate + alpha-D-glucose ⇌ an oligophosphate + alpha-D-glucose 6-phosphate(2-)  (intracellular)
   Genes: ENC_38610

33. ATP:alpha-D-glucose 6-phosphotransferase, EC 2.7.1.1, 2.7.1.2
   H(+) + alpha-D-glucose 6-phosphate(2-) + ADP ⇌ ATP + alpha-D-glucose  (intracellular)
   Genes: ENC_38610

34. alpha-D-Glucose 6-phosphate phosphohydrolase, EC 3.1.3.9
   H2O + alpha-D-glucose 6-phosphate(2-) ⇌ phosphate + alpha-D-glucose  (intracellular)
   Genes: ENC_38610

35. ADP:D-glucose 6-phosphotransferase, EC 2.7.1.147
   H(+) + AMP + alpha-D-glucose 6-phosphate(2-) ⇌ ADP + alpha-D-glucose  (intracellular)
   Genes: ENC_38610

36. Arbutin 6-phosphate glucohydrolase, EC 3.2.1.86
   H2O + arbutin 6-phosphate ⇌ hydroquinone + beta-D-glucose 6-phosphate(2-)  (intracellular)
   Genes: ENC_03470 or ENC_14340 or ENC_19000 or ENC_23340 or ENC_29690 or ENC_31380 or ENC_37830

37. Salicin 6-phosphate glucohydrolase, EC 3.2.1.86
   H2O + salicin-6-phosphate ⇌ salicyl alcohol + beta-D-glucose 6-phosphate(2-)  (intracellular)
   Genes: ENC_03470 or ENC_14340 or ENC_19000 or ENC_23340 or ENC_29690 or ENC_31380 or ENC_37830

38. ADP:D-glucose 6-phosphotransferase, EC 2.7.1.147
   H(+) + AMP + beta-D-glucose 6-phosphate(2-) ⇌ beta-D-glucose + ADP  (intracellular)
   Genes: ENC_38610

39. ADP:D-fructose-6-phosphate 1-phosphotransferase, EC 2.7.1.146
   H(+) + AMP + D-fructofuranose 1,6-bisphosphate(4-) ⇌ ADP + beta-D-fructofuranose 6-phosphate(2-)  (intracellular)
   Genes: ENC_00770 or ENC_00850 or ENC_14230 or ENC_43400

40. ATP:3-phospho-D-glycerate 1-phosphotransferase, EC 2.7.2.3
   3-phosphonato-D-glyceroyl phosphate(4-) + ADP ⇌ 3-phospho-D-glycerate + ATP  (intracellular)
   Genes: ENC_31600

41. Acetate:CoA ligase (AMP-forming), EC 6.2.1.1
   diphosphate(3-) + AMP + acetyl-CoA(4-) ⇌ CoA + acetate + ATP  (intracellular)
   Genes: ENC_05050

42. Acetate:CoA ligase (ADP-forming), EC 6.2.1.13
   CoA + acetate + ATP ⇌ acetyl-CoA(4-) + ADP + phosphate  (intracellular)
   Genes: ENC_05050

Genes: ENC_05120, ENC_07970, ENC_11200, ENC_46270, ENC_03600, ENC_03610, ENC_45900, ENC_45910, ENC_47820, ENC_46280, ENC_46290, ENC_06410, ENC_13620, ENC_30220, ENC_02300, ENC_19870, ENC_45200, ENC_07150, ENC_14760, ENC_00810, ENC_00770, ENC_14230, ENC_00850, ENC_43400, ENC_12890, ENC_15370, ENC_30200, ENC_33810, ENC_37370, ENC_38370, ENC_04560, ENC_45480, ENC_45490, ENC_20380, ENC_38610, ENC_14770, ENC_20120, ENC_20130, ENC_31600, ENC_03750, ENC_29660, ENC_03470, ENC_14340, ENC_19000, ENC_23340, ENC_29690, ENC_31380, ENC_37830, ENC_26030, ENC_01070, ENC_05050, ENC_47740, ENC_17810, ENC_18900, ENC_33650, ENC_09260